Pentose phosphate pathway in Shewanella woodyi (strain ATCC 51908 / MS32)
Subsystem of Path2Models BMID000000141106, a genome-scale metabolic model of Shewanella woodyi (strain ATCC 51908 / MS32). It holds 26 reactions and 38 genes.
The model assigns no subsystems; reactions are grouped by the KEGG pathway of their KEGG reaction, so a group may be only a fragment of its pathway. Arrows are two-way because the pipeline did not curate directions.

1. D-fructose-1,6-bisphosphate D-glyceraldehyde-3-phosphate-lyase (glycerone-phosphate-forming), EC 4.1.2.13
   D-fructofuranose 1,6-bisphosphate(4-) <-> D-glyceraldehyde 3-phosphate + glycerone phosphate  (intracellular)
   Genes: Swoo_0879 or MetaCyc_GI2C_896_MONOMER
   KEGG R01068, R01070

2. 2-dehydro-3-deoxy-D-gluconate-6-phosphate D-glyceraldehyde-3-phosphate-lyase, EC 4.1.2.-, 4.1.2.14
   pyruvate + D-glyceraldehyde 3-phosphate <-> 2-dehydro-3-deoxy-6-phosphonato-D-gluconate(3-)  (intracellular)
   Genes: Swoo_2536 or MetaCyc_GI2C_2603_MONOMER
   KEGG R05605

3. 6-Phospho-D-gluconate hydro-lyase(2-dehydro-3-deoxy-6-phospho-D-gluconate-forming), EC 4.2.1.12
   H2O + 2-dehydro-3-deoxy-6-phosphonato-D-gluconate(3-) <-> 6-phosphonatooxy-D-gluconate  (intracellular)
   Genes: Swoo_2537 or MetaCyc_GI2C_2604_MONOMER
   KEGG R02036

4. 6-phospho-D-gluconate:NADP+ 2-oxidoreductase (decarboxylating), EC 1.1.1.-, 1.1.1.44
   CO(2) + D-ribulose 5-phosphate(2-) + NADPH <-> 6-phosphonatooxy-D-gluconate + NADP(+)  (intracellular)
   Genes: Swoo_3220 or MetaCyc_GI2C_3322_MONOMER or MetaCyc_GI2C_2093_MONOMER
   KEGG R01528

5. 6-Phospho-D-glucono-1,5-lactone lactonohydrolase, EC 3.1.1.31
   H2O + 6-O-phosphono-D-glucono-1,5-lactone <-> H(+) + 6-phosphonatooxy-D-gluconate  (intracellular)
   Genes: Swoo_2538 or MetaCyc_GI2C_2605_MONOMER
   KEGG R02035

6. D-glucose-6-phosphate:NADP+ 1-oxidoreductase, EC 1.1.1.49
   H(+) + 6-O-phosphono-D-glucono-1,5-lactone + NADPH <-> NADP(+) + beta-D-glucose 6-phosphate(2-)  (intracellular)
   Genes: Swoo_2539 or MetaCyc_GI2C_2606_MONOMER
   KEGG R00835, R02736

7. alpha-D-Glucose 6-phosphate ketol-isomerase, EC 5.1.3.15, 5.3.1.9
   alpha-D-glucose 6-phosphate(2-) <-> beta-D-glucose 6-phosphate(2-)  (intracellular)
   Genes: Swoo_1279 or Swoo_1915
   KEGG R02739

8. D-gluconate:NADP+ 2-oxidoreductase, EC 1.1.1.215
   H(+) + 2-dehydro-D-gluconate + NADPH <-> D-gluconate + NADP(+)  (intracellular)
   Genes: Swoo_3000
   KEGG R01739

9. D-Gluconate:(acceptor) 2-oxidoreductase, EC 1.1.99.3
   H(+) + D-gluconate + FAD <-> H(+) + FADH2 + 2-dehydro-D-gluconate  (intracellular)
   Genes: Swoo_3000
   KEGG R01741

10. 2-deoxy-D-ribose-5-phosphate acetaldehyde-lyase (D-glyceraldehyde-3-phosphate-forming), EC 4.1.2.4
   D-glyceraldehyde 3-phosphate + acetaldehyde <-> 2-deoxy-D-ribofuranose 5-phosphate(2-)  (intracellular)
   Genes: Swoo_3549 or MetaCyc_GI2C_3664_MONOMER
   KEGG R01066

11. R02750, EC 2.7.1.15
   H(+) + 2-deoxy-D-ribofuranose 5-phosphate(2-) + ADP <-> ATP + Deoxyribose  (intracellular)
   Genes: Swoo_1119
   KEGG R02750

12. 2-deoxy-D-ribose 1-phosphate 1,5-phosphomutase, EC 5.4.2.7
   2-deoxy-alpha-D-ribose 1-phosphate(2-) <-> 2-deoxy-D-ribofuranose 5-phosphate(2-)  (intracellular)
   Genes: Swoo_3547 or MetaCyc_GI2C_3662_MONOMER
   KEGG R02749

13. Sedoheptulose-7-phosphate:D-glyceraldehyde-3-phosphate glycolaldehyde transferase, EC 2.2.1.1
   sedoheptulose 7-phosphate(2-) + D-glyceraldehyde 3-phosphate <-> D-xylulose 5-phosphate(2-) + D-ribose 5-phosphate  (intracellular)
   Genes: Swoo_0876 or MetaCyc_GI2C_893_MONOMER
   KEGG R01641

14. ATP:D-ribose-5-phosphate diphosphotransferase, EC 2.7.6.1
   H(+) + AMP + 5-phosphoribosyl diphosphate <-> ATP + D-ribose 5-phosphate  (intracellular)
   Genes: Swoo_3689 or MetaCyc_GI2C_3806_MONOMER
   KEGG R01049

15. D-Ribose 1,5-phosphomutase, EC 5.4.2.2, 5.4.2.7
   alpha-D-ribose 1-phosphate(2-) <-> D-ribose 5-phosphate  (intracellular)
   Genes: Swoo_3547 or Swoo_2275 or MetaCyc_GI2C_3662_MONOMER
   KEGG R01057

16. ATP:D-ribose 5-phosphotransferase, EC 2.7.1.15
   H(+) + ADP + D-ribose 5-phosphate <-> ATP + beta-D-ribose  (intracellular)
   Genes: Swoo_1119
   KEGG R01051

17. D-ribose-5-phosphate aldose-ketose-isomerase, EC 5.3.1.20, 5.3.1.6
   D-ribulose 5-phosphate(2-) <-> D-ribose 5-phosphate  (intracellular)
   Genes: Swoo_0955 or MetaCyc_GI2C_972_MONOMER
   KEGG R01056

18. D-Ribulose-5-phosphate 3-epimerase, EC 5.1.3.1
   D-xylulose 5-phosphate(2-) <-> D-ribulose 5-phosphate(2-)  (intracellular)
   Genes: Swoo_0346 or MetaCyc_GI2C_358_MONOMER
   KEGG R01529

19. D-Fructose 6-phosphate:D-glyceraldehyde-3-phosphate glycolaldehyde transferase, EC 2.2.1.1
   D-xylulose 5-phosphate(2-) + D-erythrose 4-phosphate(2-) <-> D-glyceraldehyde 3-phosphate + beta-D-fructofuranose 6-phosphate(2-)  (intracellular)
   Genes: Swoo_0876 or MetaCyc_GI2C_893_MONOMER
   KEGG R01067, R01830

20. sedoheptulose-7-phosphate:D-glyceraldehyde-3-phosphate glyceronetransferase, EC 2.2.1.2
   D-erythrose 4-phosphate(2-) + beta-D-fructofuranose 6-phosphate(2-) <-> sedoheptulose 7-phosphate(2-) + D-glyceraldehyde 3-phosphate  (intracellular)
   Genes: Swoo_1280 or MetaCyc_GI2C_1298_MONOMER
   KEGG R01827, R08575

21. D-Xylulose 5-phosphate D-glyceraldehyde-3-phosphate-lyase (adding phosphate; acetyl-phosphate-forming), EC 4.1.2.22, 4.1.2.9
   H2O + acetyl phosphate(2-) + D-glyceraldehyde 3-phosphate <-> D-xylulose 5-phosphate(2-) + phosphate  (intracellular)
   Genes: Swoo_1282 or MetaCyc_GI2C_1300_MONOMER
   KEGG R01621

22. D-Fructose-1,6-bisphosphate 1-phosphohydrolase, EC 3.1.3.11
   H2O + D-fructofuranose 1,6-bisphosphate(4-) <-> beta-D-fructofuranose 6-phosphate(2-) + phosphate  (intracellular)
   Genes: Swoo_3770 or MetaCyc_GI2C_3902_MONOMER
   KEGG R00762, R04780

23. alpha-D-Glucose 6-phosphate ketol-isomerase, EC 5.3.1.9
   beta-D-fructofuranose 6-phosphate(2-) <-> alpha-D-glucose 6-phosphate(2-)  (intracellular)
   Genes: Swoo_1279 or MetaCyc_GI2C_1297_MONOMER
   KEGG R02740

24. ATP:D-fructose-6-phosphate 1-phosphotransferase, EC 2.7.1.11
   H(+) + D-fructofuranose 1,6-bisphosphate(4-) + ADP <-> ATP + beta-D-fructofuranose 6-phosphate(2-)  (intracellular)
   Genes: Swoo_3770
   KEGG R00756, R04779

25. ADP:D-fructose-6-phosphate 1-phosphotransferase, EC 2.7.1.146
   H(+) + AMP + D-fructofuranose 1,6-bisphosphate(4-) <-> ADP + beta-D-fructofuranose 6-phosphate(2-)  (intracellular)
   Genes: Swoo_3770
   KEGG R05805, R09084

26. ATP:ribose-1,5-bisphosphate phosphotransferase, EC 2.7.4.23
   5-phosphoribosyl diphosphate + ADP <-> ATP + alpha-D-ribose 1,5-bisphosphate  (intracellular)
   Genes: Swoo_3892
   KEGG R06836